Cardiolipin Biosynthesis CL(a-13:0/i-19:0/a-25:0/i-16:0)[rac] (SMP0523963)

Organism: Mus musculus
Category: Metabolite Pathway / Metabolic

Summary:
Cardiolipin (CL) is an important component of the inner mitochondrial membrane where it constitutes about 20% of the total lipid composition. It is essential for the optimal function of numerous enzymes that are involved in mitochondrial energy metabolism (Wikipedia). Cardiolipin biosynthesis occurs mainly in the mitochondria, but there also exists an alternative synthesis route for CDP-diacylglycerol that takes place in the endoplasmic reticulum. This second route may supplement this pathway. All membrane-localized enzymes are coloured dark green in the image. First, dihydroxyacetone phosphate (or glycerone phosphate) from glycolysis is used by the cytosolic enzyme glycerol-3-phosphate dehydrogenase [NAD(+)] to synthesize sn-glycerol 3-phosphate. Second, the mitochondrial outer membrane enzyme glycerol-3-phosphate acyltransferase esterifies an acyl-group to the sn-1 position of sn-glycerol 3-phosphate to form 1-acyl-sn-glycerol 3-phosphate (lysophosphatidic acid or LPA). Third, the enzyme 1-acyl-sn-glycerol-3-phosphate acyltransferase converts LPA into phosphatidic acid (PA or 1,2-diacyl-sn-glycerol 3-phosphate) by esterifying an acyl-group to the sn-2 position of the glycerol backbone. PA is then transferred to the inner mitochondrial membrane to continue cardiolipin synthesis. Fourth, magnesium-dependent phosphatidate cytidylyltransferase catalyzes the conversion of PA into CDP-diacylglycerol. Fifth, CDP-diacylglycerol--glycerol-3-phosphate 3-phosphatidyltransferase synthesizes phosphatidylglycerophosphate (PGP). Sixth, phosphatidylglycerophosphatase and protein-tyrosine phosphatase dephosphorylates PGP to form phosphatidylglycerol (PG). Last, cardiolipin synthase catalyzes the synthesis of cardiolipin by transferring a phosphatidyl group from a second CDP-diacylglycerol to PG. It requires a divalent metal cation cofactor.

References:
PMID 3027100, PMID 3755721, PMID 3015943, PMID 1721057, PMID 16682971, PMID 16141072